AGORA2 Escherichia coli DEC11C: ROS detoxification
Organism: Escherichia coli DEC11C
3 reactions and 10 genes.

reaction | equation | compartment | EC | gene rule | PMID
Superoxide Dismutase | 2 proton + 2 superoxide → Hydrogen peroxide + O2 | cytosol | 1.15.1.1 | BD61_RS06000 or (BD61_RS16625 or WP_000007281.1) or (BD61_RS16665 or BD61_RS00090) or WP_001297064.1 or WP_001296937.1 | -
hydrogen peroxide reductase (thioredoxin) | Hydrogen peroxide + Reduced thioredoxin → 2 Water + Oxidized thioredoxin | cytosol | 1.11.1.7 | BD61_RS04655 | -
Hydrogen-Peroxide:Hydrogen-Peroxide Oxidoreductase Ec:1.11.1.6 | 2 Hydrogen peroxide → 2 Water + O2 | cytosol | 1.11.1.6 | (BD61_RS04040 or BD61_RS16255) or (BD61_RS16255 or BD61_RS04040) | -